One subsystem of GintestinalisAssemblageADH (maureencarey/paradigm), a genome-scale metabolic model of an organism or community that the file does not name: 8 reactions and 3 genes.
The model file names no subsystems; reactions are grouped by the subsystem or pathway that their identifiers have in BiGG, VMH, KEGG or MetaCyc, so a group may be only a fragment of its pathway.

1. NAD kinase  dGTP, EC 2.7.1.23
   DGTP + Nicotinamide adenine dinucleotide → DGDP + H+ + Nicotinamide adenine dinucleotide phosphate  (cytosol)
   Genes: DHA2_17316-t26_1-p1
   MetaNetX MNXR101885

2. Deoxycytidine kinase, EC 2.7.1.145, 2.7.1.213, 2.7.1.74
   ATP + Deoxycytidine → ADP + DCMP + H+  (cytosol)
   Genes: DHA2_17451-t26_1-p1
   Rhea 46043, 46042; KEGG R01666; MetaNetX MNXR95433

3. NAD kinase  dTTP, EC 2.7.1.23
   DTTP + Nicotinamide adenine dinucleotide → DTDP + H+ + Nicotinamide adenine dinucleotide phosphate  (cytosol)
   Genes: DHA2_17316-t26_1-p1
   MetaNetX MNXR101887

4. Purine nucleoside phosphorylase  nebularine, EC 2.4.2.1
   H+ + Nebularine + Phosphate → Purine + Alpha-D-Ribose 1-phosphate  (cytosol)
   Genes: DHA2_150468-t26_1-p1
   Rhea 19805, 19807; KEGG R08368; MetaNetX MNXR103350

5. NAD kinase  GTP, EC 2.7.1.23
   GTP + Nicotinamide adenine dinucleotide → GDP + H+ + Nicotinamide adenine dinucleotide phosphate  (cytosol)
   Genes: DHA2_17316-t26_1-p1
   MetaNetX MNXR101883

6. Deoxyinosine kinase
   ATP + Deoxyinosine → ADP + DIMP C10H12N4O7P  (cytosol)
   Genes: DHA2_17451-t26_1-p1
   MetaNetX MNXR97464

7. NAD kinase  dATP, EC 2.7.1.23
   DATP + Nicotinamide adenine dinucleotide → DADP + H+ + Nicotinamide adenine dinucleotide phosphate  (cytosol)
   Genes: DHA2_17316-t26_1-p1
   MetaNetX MNXR101884

8. NAD kinase  dCTP, EC 2.7.1.23
   DCTP + Nicotinamide adenine dinucleotide → DCDP + H+ + Nicotinamide adenine dinucleotide phosphate  (cytosol)
   Genes: DHA2_17316-t26_1-p1
   MetaNetX MNXR101886

Genes: DHA2_17316-t26_1-p1, DHA2_17451-t26_1-p1, DHA2_150468-t26_1-p1

Subsystem: Nucleotides and nucleic acids